# Polyketide sugar unit biosynthesis - Arthrobacter sp. Hiyo4
KEGG pathway arty00523
Organism: Arthrobacter sp. Hiyo4 (Prokaryotes > Bacteria > Actinomycetota > Arthrobacter)
Derived from the reference map by orthology, which does not show that the pathway is active here.
Class: Metabolism > Metabolism of terpenoids and polyketides

## dTDP-L-Rha biosynthesis, Glc-1P => dTDP-L-Rha (module M00793, partly present)
(1) D-Glucose 1-phosphate => dTDP-glucose. dTTP + D-Glucose 1-phosphate <=> Diphosphate + dTDP-glucose (R02328, EC 2.7.7.24). Catalysed by glucose-1-phosphate thymidylyltransferase: AHiyo4_32200.
(2) dTDP-glucose => dTDP-4-oxo-6-deoxy-D-glucose. Reaction R06513. No gene is listed for this step.
(3) dTDP-4-oxo-6-deoxy-D-glucose <=> dTDP-4-dehydro-beta-L-rhamnose (R06514, EC 5.1.3.13). Catalysed by dTDP-4-dehydrorhamnose 3,5-epimerase/reductase: AHiyo4_32170.
(4) dTDP-4-dehydro-beta-L-rhamnose => dTDP-L-rhamnose. dTDP-L-rhamnose + NADP+ <=> dTDP-4-dehydro-beta-L-rhamnose + NADPH + H+ (R02777, EC 1.1.1.133). Catalysed by dTDP-4-dehydrorhamnose reductase: AHiyo4_32100; dTDP-4-dehydrorhamnose 3,5-epimerase/reductase: AHiyo4_32170.

## Further reactions
  dTDP-6-deoxy-beta-L-talose <=> dTDP-L-rhamnose (R10279, EC 5.1.3.25). Catalysed by dTDP-L-rhamnose 4-epimerase: AHiyo4_46260.
